Histidine metabolism in Saccharomyces cerevisiae S288C
Subsystem of Results_151006_Aerobic_0.25_iMM904_NADcorrected_1127_FTHFLm_Rintala_Aerobic (tlawrence3/Tasmanian-Devil), a genome-scale metabolic model of Saccharomyces cerevisiae S288C. It holds 10 reactions and 12 genes.
The model file names no subsystems; reactions are grouped by the subsystem or pathway that their identifiers have in BiGG, VMH, KEGG or MetaCyc, so a group may be only a fragment of its pathway.

reaction | equation | compartment | EC | gene rule | PMID
R_ALLTAHr: Allantoate amidinohydrolase  reversible | Allantoate + H2O <=> Ureidoglycolate + Urea | cytosol | 3.5.3.4 | DAL2 [YIR029W] | -
R_IG3PS: Imidazole-glycerol-3-phosphate synthase | L_Glutamine + 5 5 phospho 1 deoxyribulos 1 ylamino methylideneamino 1 5 phosphoribosyl imidazole 4 carboxamide => 5 Amino 1 5 Phospho D ribosyl imidazole 4 carboxamide + D erythro 1 Imidazol 4 yl glycerol 3 phosphate + L_Glutamate + H | cytosol | 2.4.2.-, 4.1.3.-, 4.3.2. | HIS7 [YBR248C] | -
R_IGPDH: Imidazoleglycerol-phosphate dehydratase | D erythro 1 Imidazol 4 yl glycerol 3 phosphate => H2O + 3 Imidazol 4 yl 2 oxopropyl phosphate | cytosol | 4.2.1.19 | HIS3 [YOR202W] | -
R_HSTPT: Histidinol-phosphate transaminase | L_Glutamate + 3 Imidazol 4 yl 2 oxopropyl phosphate => 2_Oxoglutarate + L Histidinol phosphate | cytosol | 2.6.1.9 | HIS5 [YIL116W] | -
R_HISTP: Histidinol-phosphatase | H2O + L Histidinol phosphate => L_Histidinol + Phosphate | cytosol | 3.1.3.15 | HIS2 [YFR025C] | -
R_HISTD: Histidinol dehydrogenase | H2O + L_Histidinol + 2 NAD+ => 3 H + L_Histidine + 2 Nicotinamide adenine dinucleotide reduced | cytosol | 1.1.1.23 | HIS4 [YCL030C] | -
R_PRPPS: Phosphoribosylpyrophosphate synthetase | ATP + alpha D Ribose 5 phosphate <=> AMP + H + 5 Phospho alpha D ribose 1 diphosphate | cytosol | 2.7.6.1 | PRS2 [YER099C] or PRS5 [YOL061W] or PRS4 [YBL068W] or PRS3 [YHL011C] or PRS1 [YKL181W] | -
R_ATPPRT: ATP phosphoribosyltransferase | ATP + 5 Phospho alpha D ribose 1 diphosphate => Diphosphate + 1 5 Phosphoribosyl ATP | cytosol | 2.4.2.17 | HIS1 [YER055C] | -
R_PRATPP: Phosphoribosyl-ATP pyrophosphatase | H2O + 1 5 Phosphoribosyl ATP => H + Diphosphate + 1 5 Phosphoribosyl AMP | cytosol | 3.6.1.31 | HIS4 [YCL030C] | -
R_PRAMPC: Phosphoribosyl-AMP cyclohydrolase | H2O + 1 5 Phosphoribosyl AMP => 1 5 Phosphoribosyl 5 5 phosphoribosylamino methylideneaminoimidazole 4 carboxamide | cytosol | 3.5.4.19 | HIS4 [YCL030C] | -